Pathway: Metabolic pathways - Stenotrophomonas sp. ASS1 (part 2 of 7)
KEGG pathway stes01100
Organism: Stenotrophomonas sp. ASS1 (Prokaryotes > Bacteria > other Gammaproteobacteria > Stenotrophomonas)
Genes are placed on KEGG's reference pathway by orthology. The organism may not use every step.

## Valine/isoleucine biosynthesis, pyruvate => valine / 2-oxobutanoate => isoleucine (module M00019, complete in this genome)
5. 3-Methyl-2-oxobutanoic acid <=> L-Valine. L-Valine + 2-Oxoglutarate <=> 3-Methyl-2-oxobutanoic acid + L-Glutamate (R01214, EC 2.6.1.42). Catalysed by branched-chain amino acid aminotransferase: MG068_03550.
6. New starting compound: 2-Oxobutanoate <=> (S)-2-Aceto-2-hydroxybutanoate. Pyruvate + 2-Oxobutanoate <=> (S)-2-Aceto-2-hydroxybutanoate + CO2 (R08648, EC 2.2.1.6). Catalysed by acetolactate synthase I/II/III large subunit: MG068_09745, MG068_17180; acetolactate synthase II small subunit: MG068_17185.
7. (S)-2-Aceto-2-hydroxybutanoate <=> (R)-3-Hydroxy-3-methyl-2-oxopentanoate (R05069, EC 1.1.1.86). Catalysed by ketol-acid reductoisomerase: MG068_17175.
8. (R)-3-Hydroxy-3-methyl-2-oxopentanoate => (R)-2,3-Dihydroxy-3-methylpentanoate. (R)-2,3-Dihydroxy-3-methylpentanoate + NADP+ <=> (R)-3-Hydroxy-3-methyl-2-oxopentanoate + NADPH + H+ (R05068, EC 1.1.1.86). Catalysed by ketol-acid reductoisomerase: MG068_17175.
9. (R)-2,3-Dihydroxy-3-methylpentanoate <=> (S)-3-Methyl-2-oxopentanoic acid. (R)-2,3-Dihydroxy-3-methylpentanoate <=> (S)-3-Methyl-2-oxopentanoic acid + H2O (R05070, EC 4.2.1.9). Catalysed by dihydroxy-acid dehydratase: MG068_19960.
10. (S)-3-Methyl-2-oxopentanoic acid <=> L-Isoleucine. L-Isoleucine + 2-Oxoglutarate <=> (S)-3-Methyl-2-oxopentanoic acid + L-Glutamate (R02199, EC 2.6.1.42). Catalysed by branched-chain amino acid aminotransferase: MG068_03550.

## Heme biosynthesis, plants and bacteria, glutamate => heme (module M00121, complete in this genome)
1. L-Glutamate <=> L-Glutamyl-tRNA(Glu). tRNA(Glu) + L-Glutamate + ATP <=> L-Glutamyl-tRNA(Glu) + Diphosphate + AMP (R05578, EC 6.1.1.17). Catalysed by glutamyl-tRNA synthetase: MG068_06030.
2. L-Glutamyl-tRNA(Glu) <=> (S)-4-Amino-5-oxopentanoate. L-Glutamyl-tRNA(Glu) + NADPH + H+ <=> (S)-4-Amino-5-oxopentanoate + tRNA(Glu) + NADP+ (R04109, EC 1.2.1.70). Catalysed by glutamyl-tRNA reductase: MG068_03615.
3. (S)-4-Amino-5-oxopentanoate <=> 5-Aminolevulinate. 5-Aminolevulinate <=> (S)-4-Amino-5-oxopentanoate (R02272, EC 5.4.3.8). Catalysed by glutamate-1-semialdehyde 2,1-aminomutase: hemL (MG068_16970).
4. 5-Aminolevulinate <=> Porphobilinogen. 2 5-Aminolevulinate <=> Porphobilinogen + 2 H2O (R00036, EC 4.2.1.24). Catalysed by porphobilinogen synthase: MG068_19995.
5. Porphobilinogen <=> Hydroxymethylbilane. 4 Porphobilinogen + H2O <=> Hydroxymethylbilane + 4 Ammonia (R00084, EC 2.5.1.61). Catalysed by hydroxymethylbilane synthase: MG068_18260.
6. Hydroxymethylbilane <=> Uroporphyrinogen III. Hydroxymethylbilane <=> Uroporphyrinogen III + H2O (R03165, EC 4.2.1.75). Catalysed by uroporphyrinogen-III synthase: MG068_00600.
7. Uroporphyrinogen III <=> Coproporphyrinogen III. Uroporphyrinogen III <=> Coproporphyrinogen III + 4 CO2 (R03197, EC 4.1.1.37). Catalysed by uroporphyrinogen decarboxylase: MG068_15680.
8. Coproporphyrinogen III <=> Protoporphyrinogen IX. Coproporphyrinogen III + Oxygen <=> Protoporphyrinogen IX + 2 CO2 + 2 H2O (R03220, EC 1.3.3.3). Catalysed by coproporphyrinogen III oxidase: MG068_20415. Alternatively: Coproporphyrinogen III + 2 S-Adenosyl-L-methionine <=> Protoporphyrinogen IX + 2 CO2 + 2 L-Methionine + 2 5'-Deoxyadenosine (R06895, EC 1.3.98.3). Catalysed by oxygen-independent coproporphyrinogen III oxidase: hemN (MG068_07255), MG068_11690.
9. Protoporphyrinogen IX <=> Protoporphyrin. Protoporphyrinogen IX + 3 Acceptor <=> Protoporphyrin + 3 Reduced acceptor (R12605, EC 1.3.99.-). Catalysed by protoporphyrinogen IX oxidase: MG068_06230.
10. Protoporphyrin <=> Heme. Protoporphyrin + Fe2+ <=> Heme + 2 H+ (R00310, EC 4.98.1.1). Catalysed by protoporphyrin/coproporphyrin ferrochelatase: MG068_20690.

## Histidine biosynthesis, PRPP => histidine (module M00026, complete in this genome)
1. 5-Phospho-alpha-D-ribose 1-diphosphate <=> 1-(5-Phospho-D-ribosyl)-ATP. 1-(5-Phospho-D-ribosyl)-ATP + Diphosphate <=> ATP + 5-Phospho-alpha-D-ribose 1-diphosphate (R01071, EC 2.4.2.17). Catalysed by ATP phosphoribosyltransferase: MG068_09395.
2. 1-(5-Phospho-D-ribosyl)-ATP <=> Phosphoribosyl-AMP. 1-(5-Phospho-D-ribosyl)-ATP + H2O <=> Phosphoribosyl-AMP + Diphosphate (R04035, EC 3.6.1.31). Catalysed by phosphoribosyl-AMP cyclohydrolase / phosphoribosyl-ATP pyrophosphohydrolase: MG068_09430.
3. Phosphoribosyl-AMP <=> 5-(5-Phospho-D-ribosylaminoformimino)-1-(5-phosphoribosyl)-imidazole-4-carboxamide. Phosphoribosyl-AMP + H2O <=> 5-(5-Phospho-D-ribosylaminoformimino)-1-(5-phosphoribosyl)-imidazole-4-carboxamide (R04037, EC 3.5.4.19). Catalysed by phosphoribosyl-AMP cyclohydrolase / phosphoribosyl-ATP pyrophosphohydrolase: MG068_09430.
4. 5-(5-Phospho-D-ribosylaminoformimino)-1-(5-phosphoribosyl)-imidazole-4-carboxamide <=> N-(5'-Phospho-D-1'-ribulosylformimino)-5-amino-1-(5''-phospho-D-ribosyl)-4-imidazolecarboxamide (R04640, EC 5.3.1.16). Catalysed by phosphoribosylformimino-5-aminoimidazole carboxamide ribotide isomerase: hisA (MG068_09420).
5. N-(5'-Phospho-D-1'-ribulosylformimino)-5-amino-1-(5''-phospho-D-ribosyl)-4-imidazolecarboxamide <=> D-erythro-1-(Imidazol-4-yl)glycerol 3-phosphate. N-(5'-Phospho-D-1'-ribulosylformimino)-5-amino-1-(5''-phospho-D-ribosyl)-4-imidazolecarboxamide + L-Glutamine <=> D-erythro-1-(Imidazol-4-yl)glycerol 3-phosphate + 1-(5'-Phosphoribosyl)-5-amino-4-imidazolecarboxamide + L-Glutamate (R04558, EC 4.3.2.10). Catalysed by imidazole glycerol-phosphate synthase subunit HisF: MG068_09425; imidazole glycerol-phosphate synthase subunit HisH: hisH (MG068_09415).
6. D-erythro-1-(Imidazol-4-yl)glycerol 3-phosphate <=> 3-(Imidazol-4-yl)-2-oxopropyl phosphate. D-erythro-1-(Imidazol-4-yl)glycerol 3-phosphate <=> 3-(Imidazol-4-yl)-2-oxopropyl phosphate + H2O (R03457, EC 4.2.1.19). Catalysed by imidazoleglycerol-phosphate dehydratase / histidinol-phosphatase: MG068_09410.
7. 3-(Imidazol-4-yl)-2-oxopropyl phosphate <=> L-Histidinol phosphate. L-Histidinol phosphate + 2-Oxoglutarate <=> 3-(Imidazol-4-yl)-2-oxopropyl phosphate + L-Glutamate (R03243, EC 2.6.1.9). Catalysed by histidinol-phosphate aminotransferase: MG068_09405, MG068_13370.
8. L-Histidinol phosphate <=> L-Histidinol. L-Histidinol phosphate + H2O <=> L-Histidinol + Orthophosphate (R03013, EC 3.1.3.15). Catalysed by imidazoleglycerol-phosphate dehydratase / histidinol-phosphatase: MG068_09410.
9. L-Histidinol <=> L-Histidinal. L-Histidinol + NAD+ <=> L-Histidinal + NADH + H+ (R03012, EC 1.1.1.23). Catalysed by histidinol dehydrogenase: hisD (MG068_09400).
10. L-Histidinal <=> L-Histidine. L-Histidinal + H2O + NAD+ <=> L-Histidine + NADH + H+ (R01163, EC 1.1.1.23). Catalysed by histidinol dehydrogenase: hisD.

## Glycolysis (Embden-Meyerhof pathway), glucose => pyruvate (module M00001, complete in this genome)
1. alpha-D-Glucose <=> alpha-D-Glucose 6-phosphate. ATP + alpha-D-Glucose <=> ADP + alpha-D-Glucose 6-phosphate (R01786, EC 2.7.1.2). Catalysed by glucokinase: MG068_07830, MG068_09445, MG068_17740.
2. alpha-D-Glucose 6-phosphate <=> D-Fructose 6-phosphate. Reaction R13199 (MG068_07775), as in step 9 of module M00004.
3. D-Fructose 6-phosphate <=> D-Fructose 1,6-bisphosphate. ATP + D-Fructose 6-phosphate <=> ADP + D-Fructose 1,6-bisphosphate (R00756, EC 2.7.1.11). Catalysed by ATP-dependent phosphofructokinase / diphosphate-dependent phosphofructokinase: MG068_17050.
4. D-Fructose 1,6-bisphosphate <=> Glycerone phosphate + D-Glyceraldehyde 3-phosphate (R01068, EC 4.1.2.13). Catalysed by fructose-bisphosphate aldolase, class I: MG068_16565.
5. Glycerone phosphate <=> D-Glyceraldehyde 3-phosphate. D-Glyceraldehyde 3-phosphate <=> Glycerone phosphate (R01015, EC 5.3.1.1). Catalysed by triosephosphate isomerase (TIM): MG068_14660.
6. D-Glyceraldehyde 3-phosphate <=> 3-Phospho-D-glyceroyl phosphate. D-Glyceraldehyde 3-phosphate + Orthophosphate + NAD+ <=> 3-Phospho-D-glyceroyl phosphate + NADH + H+ (R01061, EC 1.2.1.12). Catalysed by glyceraldehyde 3-phosphate dehydrogenase (phosphorylating): gap (MG068_16600).
7. 3-Phospho-D-glyceroyl phosphate <=> 3-Phospho-D-glycerate. ATP + 3-Phospho-D-glycerate <=> ADP + 3-Phospho-D-glyceroyl phosphate (R01512, EC 2.7.2.3). Catalysed by phosphoglycerate kinase: pgk (MG068_16580).
8. 3-Phospho-D-glycerate <=> 2-Phospho-D-glycerate. 2-Phospho-D-glycerate <=> 3-Phospho-D-glycerate (R01518, EC 5.4.2.11). Catalysed by 2,3-bisphosphoglycerate-dependent phosphoglycerate mutase: MG068_05975.
9. 2-Phospho-D-glycerate <=> Phosphoenolpyruvate. 2-Phospho-D-glycerate <=> Phosphoenolpyruvate + H2O (R00658, EC 4.2.1.11). Catalysed by enolase 1/2/3: MG068_07375.
10. Phosphoenolpyruvate <=> Pyruvate. ATP + Pyruvate <=> ADP + Phosphoenolpyruvate (R00200, EC 2.7.1.40). Catalysed by pyruvate kinase: pyk (MG068_16570).

## Lysine biosynthesis, succinyl-DAP pathway, aspartate => lysine (module M00016, complete in this genome)
1. L-Aspartate <=> 4-Phospho-L-aspartate. ATP + L-Aspartate <=> ADP + 4-Phospho-L-aspartate (R00480, EC 2.7.2.4). Catalysed by bifunctional aspartokinase / homoserine dehydrogenase 1: MG068_09360; bifunctional diaminopimelate decarboxylase / aspartate kinase: MG068_05035.
2. 4-Phospho-L-aspartate <=> L-Aspartate 4-semialdehyde. L-Aspartate 4-semialdehyde + Orthophosphate + NADP+ <=> 4-Phospho-L-aspartate + NADPH + H+ (R02291, EC 1.2.1.11). Catalysed by aspartate-semialdehyde dehydrogenase: MG068_14750.
3. L-Aspartate 4-semialdehyde <=> (2S,4S)-4-Hydroxy-2,3,4,5-tetrahydrodipicolinate. L-Aspartate 4-semialdehyde + Pyruvate <=> (2S,4S)-4-Hydroxy-2,3,4,5-tetrahydrodipicolinate + H2O (R10147, EC 4.3.3.7). Catalysed by 4-hydroxy-tetrahydrodipicolinate synthase: MG068_07715, MG068_09260.
4. (2S,4S)-4-Hydroxy-2,3,4,5-tetrahydrodipicolinate <=> 2,3,4,5-Tetrahydrodipicolinate. 2,3,4,5-Tetrahydrodipicolinate + NAD+ + H2O <=> (2S,4S)-4-Hydroxy-2,3,4,5-tetrahydrodipicolinate + NADH + H+ (R04198, EC 1.17.1.8). Catalysed by 4-hydroxy-tetrahydrodipicolinate reductase: MG068_09670. Alternatively: 2,3,4,5-Tetrahydrodipicolinate + NADP+ + H2O <=> (2S,4S)-4-Hydroxy-2,3,4,5-tetrahydrodipicolinate + NADPH + H+ (R04199, EC 1.17.1.8). Catalysed by 4-hydroxy-tetrahydrodipicolinate reductase: MG068_09670.
5. 2,3,4,5-Tetrahydrodipicolinate <=> N-Succinyl-2-L-amino-6-oxoheptanedioate. Succinyl-CoA + 2,3,4,5-Tetrahydrodipicolinate + H2O <=> CoA + N-Succinyl-2-L-amino-6-oxoheptanedioate (R04365, EC 2.3.1.117). Catalysed by 2,3,4,5-tetrahydropyridine-2,6-dicarboxylate N-succinyltransferase: dapD (MG068_06365).
6. N-Succinyl-2-L-amino-6-oxoheptanedioate <=> N-Succinyl-LL-2,6-diaminoheptanedioate. N-Succinyl-LL-2,6-diaminoheptanedioate + 2-Oxoglutarate <=> N-Succinyl-2-L-amino-6-oxoheptanedioate + L-Glutamate (R04475, EC 2.6.1.17). Catalysed by acetylornithine/N-succinyldiaminopimelate aminotransferase: MG068_16985.
7. N-Succinyl-LL-2,6-diaminoheptanedioate <=> LL-2,6-Diaminoheptanedioate. N-Succinyl-LL-2,6-diaminoheptanedioate + H2O <=> Succinate + LL-2,6-Diaminoheptanedioate (R02734, EC 3.5.1.18). Catalysed by succinyl-diaminopimelate desuccinylase: dapE (MG068_06380).
8. LL-2,6-Diaminoheptanedioate <=> meso-2,6-Diaminoheptanedioate (R02735, EC 5.1.1.7). Catalysed by diaminopimelate epimerase: MG068_17985.
9. meso-2,6-Diaminoheptanedioate <=> L-Lysine. meso-2,6-Diaminoheptanedioate <=> L-Lysine + CO2 (R00451, EC 4.1.1.20). Catalysed by bifunctional diaminopimelate decarboxylase / aspartate kinase: MG068_05035.

## Methylcitrate cycle (module M00982, complete in this genome)
1. Oxaloacetate + Propanoyl-CoA <=> 2-Methylcitrate. 2-Methylcitrate + CoA <=> Propanoyl-CoA + Oxaloacetate + H2O (R00931, EC 2.3.3.5). Catalysed by 2-methylcitrate synthase: MG068_15630.
2. 2-Methylcitrate <=> 2-Methyl-trans-aconitate. 2-Methylcitrate <=> 2-Methyl-trans-aconitate + H2O (R11263, EC 4.2.1.117). Catalysed by 2-methylcitrate dehydratase (2-methyl-trans-aconitate forming): acnD (MG068_15625).
3. 2-Methyl-trans-aconitate <=> (Z)-But-2-ene-1,2,3-tricarboxylate (R11264, EC 5.3.3.-). Catalysed by 2-methylaconitate isomerase: prpF (MG068_15610).
- Alternative to steps 2-3: 2-Methylcitrate <=> (Z)-But-2-ene-1,2,3-tricarboxylate. 2-Methylcitrate <=> (Z)-But-2-ene-1,2,3-tricarboxylate + H2O (R04424, EC 4.2.1.79). Catalysed by 2-methylcitrate dehydratase: MG068_15605.
4. (Z)-But-2-ene-1,2,3-tricarboxylate <=> (2S,3R)-3-Hydroxybutane-1,2,3-tricarboxylate. (2S,3R)-3-Hydroxybutane-1,2,3-tricarboxylate <=> (Z)-But-2-ene-1,2,3-tricarboxylate + H2O (R04425, EC 4.2.1.99). Catalysed by aconitate hydratase 2 / 2-methylisocitrate dehydratase: acnB; aconitate hydratase A / 2-methylisocitrate dehydratase: acnA.
5. (2S,3R)-3-Hydroxybutane-1,2,3-tricarboxylate <=> Succinate. (2S,3R)-3-Hydroxybutane-1,2,3-tricarboxylate <=> Pyruvate + Succinate (R00409, EC 4.1.3.30). Catalysed by isocitrate/methylisocitrate lyase: MG068_00880; methylisocitrate lyase: MG068_15635.
6. Succinate <=> Fumarate. Reaction R02164 (MG068_07865, MG068_07870, sdhC, sdhD), as in step 8 of module M00009.
7. Fumarate <=> (S)-Malate. Reaction R01082 (MG068_13750, MG068_13595), as in step 9 of module M00009.
8. (S)-Malate <=> Oxaloacetate. Reaction R00342 (MG068_03945), as in step 10 of module M00009. Alternatively: Reaction R00361 (mqo), as in step 10 of module M00009.

## Riboflavin biosynthesis, plants and bacteria, GTP => riboflavin/FMN/FAD (module M00125, complete in this genome)
1. GTP <=> 2,5-Diamino-6-(5-phospho-D-ribosylamino)pyrimidin-4(3H)-one. GTP + 4 H2O <=> Formate + 2,5-Diamino-6-(5-phospho-D-ribosylamino)pyrimidin-4(3H)-one + 2 Orthophosphate (R00425, EC 3.5.4.25). Catalysed by GTP cyclohydrolase II: ribA (MG068_18480); 3,4-dihydroxy 2-butanone 4-phosphate synthase / GTP cyclohydrolase II: ribB (MG068_02935).
2. 2,5-Diamino-6-(5-phospho-D-ribosylamino)pyrimidin-4(3H)-one <=> 5-Amino-6-(5'-phosphoribosylamino)uracil. 2,5-Diamino-6-(5-phospho-D-ribosylamino)pyrimidin-4(3H)-one + H2O <=> 5-Amino-6-(5'-phosphoribosylamino)uracil + Ammonia (R03459, EC 3.5.4.26). Catalysed by diaminohydroxyphosphoribosylaminopyrimidine deaminase / 5-amino-6-(5-phosphoribosylamino)uracil reductase: ribD (MG068_02910).
3. 5-Amino-6-(5'-phosphoribosylamino)uracil <=> 5-Amino-6-(5'-phospho-D-ribitylamino)uracil. 5-Amino-6-(5'-phospho-D-ribitylamino)uracil + NADP+ <=> 5-Amino-6-(5'-phosphoribosylamino)uracil + NADPH + H+ (R03458, EC 1.1.1.193). Catalysed by diaminohydroxyphosphoribosylaminopyrimidine deaminase / 5-amino-6-(5-phosphoribosylamino)uracil reductase: ribD.
4. 5-Amino-6-(5'-phospho-D-ribitylamino)uracil <=> 5-Amino-6-(1-D-ribitylamino)uracil. 5-Amino-6-(5'-phospho-D-ribitylamino)uracil + H2O <=> 5-Amino-6-(1-D-ribitylamino)uracil + Orthophosphate (R07280, EC 3.1.3.104). Catalysed by FMN hydrolase / 5-amino-6-(5-phospho-D-ribitylamino)uracil phosphatase: MG068_01295.
5. New starting compound: D-Ribulose 5-phosphate <=> L-3,4-Dihydroxybutan-2-one 4-phosphate. D-Ribulose 5-phosphate <=> L-3,4-Dihydroxybutan-2-one 4-phosphate + Formate (R07281, EC 4.1.99.12). Catalysed by 3,4-dihydroxy 2-butanone 4-phosphate synthase / GTP cyclohydrolase II: ribB.
6. 5-Amino-6-(1-D-ribitylamino)uracil + L-3,4-Dihydroxybutan-2-one 4-phosphate <=> 6,7-Dimethyl-8-(D-ribityl)lumazine. 5-Amino-6-(1-D-ribitylamino)uracil + L-3,4-Dihydroxybutan-2-one 4-phosphate <=> 6,7-Dimethyl-8-(D-ribityl)lumazine + 2 H2O + Orthophosphate (R04457, EC 2.5.1.78). Catalysed by 6,7-dimethyl-8-ribityllumazine synthase: MG068_02940.
7. 6,7-Dimethyl-8-(D-ribityl)lumazine <=> Riboflavin. 2 6,7-Dimethyl-8-(D-ribityl)lumazine <=> Riboflavin + 5-Amino-6-(1-D-ribitylamino)uracil (R00066, EC 2.5.1.9). Catalysed by riboflavin synthase: MG068_02930.
8. Riboflavin <=> FMN. ATP + Riboflavin <=> ADP + FMN (R00549, EC 2.7.1.26). Catalysed by riboflavin kinase / FMN adenylyltransferase: MG068_05590.
9. FMN <=> FAD. ATP + FMN <=> Diphosphate + FAD (R00161, EC 2.7.7.2). Catalysed by riboflavin kinase / FMN adenylyltransferase: MG068_05590.

## Methionine salvage pathway (module M00034, complete in this genome)
1. L-Methionine <=> S-Adenosyl-L-methionine. Orthophosphate + Diphosphate + S-Adenosyl-L-methionine <=> ATP + L-Methionine + H2O (R00177, EC 2.5.1.6). Catalysed by S-adenosylmethionine synthetase: MG068_03170.
2. S-Adenosyl-L-methionine <=> S-Adenosylmethioninamine. S-Adenosyl-L-methionine + H+ <=> S-Adenosylmethioninamine + CO2 (R00178, EC 4.1.1.50). Catalysed by S-adenosylmethionine decarboxylase: MG068_19220.
3. S-Adenosylmethioninamine <=> 5'-Methylthioadenosine. S-Adenosylmethioninamine + Putrescine <=> 5'-Methylthioadenosine + Spermidine (R01920, EC 2.5.1.16). Catalysed by spermidine synthase: MG068_19515.
4. 5'-Methylthioadenosine <=> 5-Methylthio-D-ribose. Reaction R01401. No gene is listed for this step.
5. 5-Methylthio-D-ribose <=> S-Methyl-5-thio-D-ribose 1-phosphate. Reaction R04143. No gene is listed for this step.
- Alternative to steps 4-5: 5'-Methylthioadenosine <=> S-Methyl-5-thio-D-ribose 1-phosphate. 5'-Methylthioadenosine + Orthophosphate <=> Adenine + S-Methyl-5-thio-D-ribose 1-phosphate (R01402, EC 2.4.2.28). Catalysed by purine-nucleoside/S-methyl-5'-thioadenosine phosphorylase / adenosine deaminase: pgeF (MG068_16305).
6. S-Methyl-5-thio-D-ribose 1-phosphate <=> S-Methyl-5-thio-D-ribulose 1-phosphate (R04420, EC 5.3.1.23). Catalysed by methylthioribose-1-phosphate isomerase: mtnA (MG068_13345).
7. S-Methyl-5-thio-D-ribulose 1-phosphate <=> 2,3-Diketo-5-methylthiopentyl-1-phosphate. S-Methyl-5-thio-D-ribulose 1-phosphate <=> 2,3-Diketo-5-methylthiopentyl-1-phosphate + H2O (R07392, EC 4.2.1.109). Catalysed by methylthioribulose-1-phosphate dehydratase: MG068_09535.
8. 2,3-Diketo-5-methylthiopentyl-1-phosphate <=> 2-Hydroxy-3-keto-5-methylthiopentenyl-1-phosphate. Reaction R07393. No gene is listed for this step.
9. 2-Hydroxy-3-keto-5-methylthiopentenyl-1-phosphate <=> 1,2-Dihydroxy-5-(methylthio)pent-1-en-3-one. Reaction R07394. No gene is listed for this step.
- Alternative to steps 8-9: 2,3-Diketo-5-methylthiopentyl-1-phosphate <=> 1,2-Dihydroxy-5-(methylthio)pent-1-en-3-one. 2,3-Diketo-5-methylthiopentyl-1-phosphate + H2O <=> 1,2-Dihydroxy-5-(methylthio)pent-1-en-3-one + Orthophosphate (R07395, EC 3.1.3.77). Catalysed by enolase-phosphatase E1: mtnC (MG068_09525).
10. 1,2-Dihydroxy-5-(methylthio)pent-1-en-3-one <=> 4-Methylthio-2-oxobutanoic acid. 1,2-Dihydroxy-5-(methylthio)pent-1-en-3-one + Oxygen <=> 4-Methylthio-2-oxobutanoic acid + Formate (R07364, EC 1.13.11.54). Catalysed by 1,2-dihydroxy-3-keto-5-methylthiopentene dioxygenase: MG068_09530.
11. 4-Methylthio-2-oxobutanoic acid <=> L-Methionine. 4-Methylthio-2-oxobutanoic acid + L-Glutamate <=> L-Methionine + 2-Oxoglutarate (R07396, EC 2.6.1.57). Catalysed by aromatic-amino-acid transaminase: MG068_00090.

## Leucine degradation, leucine => acetoacetate + acetyl-CoA (module M00036, complete in this genome)
1. L-Leucine <=> 4-Methyl-2-oxopentanoate. L-Leucine + 2-Oxoglutarate <=> 4-Methyl-2-oxopentanoate + L-Glutamate (R01090, EC 2.6.1.42). Catalysed by branched-chain amino acid aminotransferase: MG068_03550.
2. 4-Methyl-2-oxopentanoate + Enzyme N6-(lipoyl)lysine => [Dihydrolipoyllysine-residue (2-methylpropanoyl)transferase] S-(3-methylbutanoyl)dihydrolipoyllysine. 4-Methyl-2-oxopentanoate + Thiamin diphosphate <=> 3-Methyl-1-hydroxybutyl-ThPP + CO2 (R07601, EC 1.2.4.4). Catalysed by 2-oxoisovalerate dehydrogenase E1 component subunit alpha: pdhA (MG068_19390); 2-oxoisovalerate dehydrogenase E1 component subunit beta: MG068_19395; 2-oxoisovalerate dehydrogenase E1 component: MG068_13670. Then: 3-Methyl-1-hydroxybutyl-ThPP + Enzyme N6-(lipoyl)lysine <=> [Dihydrolipoyllysine-residue (2-methylpropanoyl)transferase] S-(3-methylbutanoyl)dihydrolipoyllysine + Thiamin diphosphate (R07602, EC 1.2.4.4). Catalysed by 2-oxoisovalerate dehydrogenase E1 component subunit alpha: pdhA; 2-oxoisovalerate dehydrogenase E1 component subunit beta: MG068_19395; 2-oxoisovalerate dehydrogenase E1 component: MG068_13670.
3. [Dihydrolipoyllysine-residue (2-methylpropanoyl)transferase] S-(3-methylbutanoyl)dihydrolipoyllysine <=> 3-Methylbutanoyl-CoA + Enzyme N6-(dihydrolipoyl)lysine. 3-Methylbutanoyl-CoA + Enzyme N6-(dihydrolipoyl)lysine <=> CoA + [Dihydrolipoyllysine-residue (2-methylpropanoyl)transferase] S-(3-methylbutanoyl)dihydrolipoyllysine (R04097, EC 2.3.1.168). Catalysed by 2-oxoisovalerate dehydrogenase E2 component (dihydrolipoyl transacylase): MG068_19405.
4. Enzyme N6-(dihydrolipoyl)lysine <=> Enzyme N6-(lipoyl)lysine. Reaction R07618 (lpdA), as in step 6 of module M00009.
5. From the product of step 3: 3-Methylbutanoyl-CoA <=> 3-Methylcrotonyl-CoA. 3-Methylbutanoyl-CoA + FAD <=> 3-Methylcrotonyl-CoA + FADH2 (R04095, EC 1.3.8.4). Catalysed by isovaleryl-CoA dehydrogenase: MG068_00915.
6. 3-Methylcrotonyl-CoA <=> 3-Methylglutaconyl-CoA. ATP + 3-Methylcrotonyl-CoA + HCO3- <=> ADP + Orthophosphate + 3-Methylglutaconyl-CoA (R04138, EC 6.4.1.4). Catalysed by 3-methylcrotonyl-CoA carboxylase alpha subunit: MG068_00905; 3-methylcrotonyl-CoA carboxylase beta subunit: MG068_00910.
7. 3-Methylglutaconyl-CoA <=> (S)-3-Hydroxy-3-methylglutaryl-CoA. (S)-3-Hydroxy-3-methylglutaryl-CoA <=> 3-Methylglutaconyl-CoA + H2O (R02085, EC 4.2.1.18). Catalysed by methylglutaconyl-CoA hydratase: MG068_09630.
8. (S)-3-Hydroxy-3-methylglutaryl-CoA <=> Acetoacetate. (S)-3-Hydroxy-3-methylglutaryl-CoA <=> Acetyl-CoA + Acetoacetate (R01360, EC 4.1.3.4). Catalysed by hydroxymethylglutaryl-CoA lyase: MG068_09620.

## Deoxyribonucleotide biosynthesis, ADP/GDP/CDP/UDP => dATP/dGTP/dCTP/dUTP (module M00053, complete in this genome)
1. ADP <=> dADP. dADP + Thioredoxin disulfide + H2O <=> Thioredoxin + ADP (R02017, EC 1.17.4.1). Catalysed by ribonucleoside-diphosphate reductase alpha chain: MG068_00955, MG068_12040; ribonucleoside-diphosphate reductase beta chain: MG068_00960, MG068_12035.
2. dADP <=> dATP. ATP + dADP <=> ADP + dATP (R01137, EC 2.7.4.6). Catalysed by nucleoside-diphosphate kinase: MG068_08845.
3. New starting compound: GDP <=> dGDP. dGDP + Thioredoxin disulfide + H2O <=> GDP + Thioredoxin (R02019, EC 1.17.4.1). Catalysed by ribonucleoside-diphosphate reductase alpha chain: MG068_00955, MG068_12040; ribonucleoside-diphosphate reductase beta chain: MG068_00960, MG068_12035.
4. dGDP <=> dGTP. ATP + dGDP <=> ADP + dGTP (R01857, EC 2.7.4.6). Catalysed by nucleoside-diphosphate kinase: MG068_08845.
5. New starting compound: CDP <=> dCDP. dCDP + Thioredoxin disulfide + H2O <=> Thioredoxin + CDP (R02024, EC 1.17.4.1). Catalysed by ribonucleoside-diphosphate reductase alpha chain: MG068_00955, MG068_12040; ribonucleoside-diphosphate reductase beta chain: MG068_00960, MG068_12035.
6. dCDP <=> dCTP. ATP + dCDP <=> ADP + dCTP (R02326, EC 2.7.4.6). Catalysed by nucleoside-diphosphate kinase: MG068_08845.
7. New starting compound: UDP <=> dUDP. dUDP + Thioredoxin disulfide + H2O <=> Thioredoxin + UDP (R02018, EC 1.17.4.1). Catalysed by ribonucleoside-diphosphate reductase alpha chain: MG068_00955, MG068_12040; ribonucleoside-diphosphate reductase beta chain: MG068_00960, MG068_12035.
8. dUDP <=> dUTP. ATP + dUDP <=> ADP + dUTP (R02331, EC 2.7.4.6). Catalysed by nucleoside-diphosphate kinase: MG068_08845.

## Arginine biosynthesis, glutamate => acetylcitrulline => arginine (module M00845, complete in this genome)
1. L-Glutamate <=> N-Acetyl-L-glutamate. Acetyl-CoA + L-Glutamate <=> CoA + N-Acetyl-L-glutamate (R00259, EC 2.3.1.1). Catalysed by bifunctional N-acetylglutamate synthase/kinase: MG068_14115.
2. N-Acetyl-L-glutamate <=> N-Acetyl-L-glutamate 5-phosphate. ATP + N-Acetyl-L-glutamate <=> ADP + N-Acetyl-L-glutamate 5-phosphate (R02649, EC 2.7.2.8). Catalysed by bifunctional N-acetylglutamate synthase/kinase: MG068_14115.
3. N-Acetyl-L-glutamate 5-phosphate <=> N-Acetyl-L-glutamate 5-semialdehyde. N-Acetyl-L-glutamate 5-semialdehyde + Orthophosphate + NADP+ <=> N-Acetyl-L-glutamate 5-phosphate + NADPH + H+ (R03443, EC 1.2.1.38). Catalysed by N-acetyl-gamma-glutamyl-phosphate reductase: MG068_14105.
4. N-Acetyl-L-glutamate 5-semialdehyde <=> N-Acetylornithine. N-Acetylornithine + 2-Oxoglutarate <=> N-Acetyl-L-glutamate 5-semialdehyde + L-Glutamate (R02283, EC 2.6.1.11). Catalysed by acetylornithine/N-succinyldiaminopimelate aminotransferase: MG068_16985.
5. N-Acetylornithine + Carbamoyl phosphate <=> N-Acetyl-L-citrulline. Carbamoyl phosphate + N-Acetylornithine <=> Orthophosphate + N-Acetyl-L-citrulline (R07245, EC 2.1.3.9). Catalysed by N-acetylornithine carbamoyltransferase: MG068_14130.
6. N-Acetyl-L-citrulline <=> L-Citrulline. N-Acetyl-L-citrulline + H2O <=> Acetate + L-Citrulline (R09107, EC 3.5.1.16). Catalysed by acetylornithine deacetylase: MG068_14120.
7. L-Citrulline + L-Aspartate <=> N-(L-Arginino)succinate. ATP + L-Citrulline + L-Aspartate <=> AMP + Diphosphate + N-(L-Arginino)succinate (R01954, EC 6.3.4.5). Catalysed by argininosuccinate synthase: MG068_14125.
8. N-(L-Arginino)succinate <=> L-Arginine + Fumarate. N-(L-Arginino)succinate <=> Fumarate + L-Arginine (R01086, EC 4.3.2.1). Catalysed by argininosuccinate lyase: argH (MG068_14100).

## PreQ1 biosynthesis, GTP => 7-Aminomethyl-7-deazaguanine (module M00988, complete in this genome)
1. GTP <=> Formamidopyrimidine nucleoside triphosphate. Reaction R00428 (folE), as in step 1 of module M00126.
2. Formamidopyrimidine nucleoside triphosphate <=> 2,5-Diaminopyrimidine nucleoside triphosphate. Reaction R05046 (folE), as in step 2 of module M00126.
3. 2,5-Diaminopyrimidine nucleoside triphosphate <=> 2,5-Diamino-6-(5'-triphosphoryl-3',4'-trihydroxy-2'-oxopentyl)-amino-4-oxopyrimidine. Reaction R05048 (folE), as in step 3 of module M00126.
4. 2,5-Diamino-6-(5'-triphosphoryl-3',4'-trihydroxy-2'-oxopentyl)-amino-4-oxopyrimidine <=> 7,8-Dihydroneopterin 3'-triphosphate. Reaction R04639 (folE), as in step 4 of module M00126.
5. 7,8-Dihydroneopterin 3'-triphosphate <=> 6-Carboxy-5,6,7,8-tetrahydropterin. 7,8-Dihydroneopterin 3'-triphosphate + H2O <=> 6-Carboxy-5,6,7,8-tetrahydropterin + Acetaldehyde + Triphosphate (R09959, EC 4.1.2.50). Catalysed by 6-pyruvoyltetrahydropterin/6-carboxytetrahydropterin synthase: queD (MG068_02430).
6. 6-Carboxy-5,6,7,8-tetrahydropterin <=> 7-Carboxy-7-carbaguanine. 6-Carboxy-5,6,7,8-tetrahydropterin <=> 7-Carboxy-7-carbaguanine + Ammonia (R10002, EC 4.3.99.3). Catalysed by 7-carboxy-7-deazaguanine synthase: MG068_16085.
7. 7-Carboxy-7-carbaguanine <=> 7-Cyano-7-carbaguanine. 2 ATP + Ammonia + 7-Carboxy-7-carbaguanine <=> 2 AMP + 2 Diphosphate + 7-Cyano-7-carbaguanine (R09978, EC 6.3.4.20). Catalysed by 7-cyano-7-deazaguanine synthase: queC (MG068_16080).
8. 7-Cyano-7-carbaguanine <=> 7-Aminomethyl-7-carbaguanine. 7-Aminomethyl-7-carbaguanine + 2 NADP+ <=> 7-Cyano-7-carbaguanine + 2 NADPH + 2 H+ (R07605, EC 1.7.1.13). Catalysed by 7-cyano-7-deazaguanine reductase: MG068_19075.

## Shikimate pathway, phosphoenolpyruvate + erythrose-4P => chorismate (module M00022, complete in this genome)
1. Phosphoenolpyruvate + D-Erythrose 4-phosphate <=> 2-Dehydro-3-deoxy-D-arabino-heptonate 7-phosphate. Phosphoenolpyruvate + D-Erythrose 4-phosphate + H2O <=> 2-Dehydro-3-deoxy-D-arabino-heptonate 7-phosphate + Orthophosphate (R01826, EC 2.5.1.54). Catalysed by 3-deoxy-7-phosphoheptulonate synthase: MG068_03915, MG068_18675.
2. 2-Dehydro-3-deoxy-D-arabino-heptonate 7-phosphate <=> 3-Dehydroquinate. 2-Dehydro-3-deoxy-D-arabino-heptonate 7-phosphate <=> 3-Dehydroquinate + Orthophosphate (R03083, EC 4.2.3.4). Catalysed by 3-dehydroquinate synthase: MG068_15670.
3. 3-Dehydroquinate <=> 3-Dehydroshikimate. 3-Dehydroquinate <=> 3-Dehydroshikimate + H2O (R03084, EC 4.2.1.10). Catalysed by 3-dehydroquinate dehydratase I: MG068_00850; 3-dehydroquinate dehydratase II: aroQ (MG068_18855).
4. 3-Dehydroshikimate <=> Shikimate. Shikimate + NADP+ <=> 3-Dehydroshikimate + NADPH + H+ (R02413, EC 1.1.1.25). Catalysed by shikimate dehydrogenase: MG068_19980.
5. Shikimate <=> Shikimate 3-phosphate. ATP + Shikimate <=> ADP + Shikimate 3-phosphate (R02412, EC 2.7.1.71). Catalysed by shikimate kinase: MG068_15665.
6. Shikimate 3-phosphate <=> 5-O-(1-Carboxyvinyl)-3-phosphoshikimate. Phosphoenolpyruvate + Shikimate 3-phosphate <=> Orthophosphate + 5-O-(1-Carboxyvinyl)-3-phosphoshikimate (R03460, EC 2.5.1.19). Catalysed by 3-phosphoshikimate 1-carboxyvinyltransferase: aroA (MG068_13140).
7. 5-O-(1-Carboxyvinyl)-3-phosphoshikimate <=> Chorismate. 5-O-(1-Carboxyvinyl)-3-phosphoshikimate <=> Chorismate + Orthophosphate (R01714, EC 4.2.3.5). Catalysed by chorismate synthase: MG068_14760.

## UDP-MurNAc biosynthesis, Fru-6P => UDP-MurNAc (module M00995, complete in this genome)
1. D-Fructose 6-phosphate <=> D-Glucosamine 6-phosphate. L-Glutamine + D-Fructose 6-phosphate <=> L-Glutamate + D-Glucosamine 6-phosphate (R00768, EC 2.6.1.16). Catalysed by glutamine---fructose-6-phosphate transaminase (isomerizing): MG068_17725, glmS (MG068_18100).
2. D-Glucosamine 6-phosphate <=> alpha-D-Glucosamine 1-phosphate. alpha-D-Glucosamine 1-phosphate <=> D-Glucosamine 6-phosphate (R02060, EC 5.4.2.10). Catalysed by phosphoglucosamine mutase: MG068_14690.
3. alpha-D-Glucosamine 1-phosphate <=> N-Acetyl-alpha-D-glucosamine 1-phosphate. Acetyl-CoA + alpha-D-Glucosamine 1-phosphate <=> CoA + N-Acetyl-alpha-D-glucosamine 1-phosphate (R05332, EC 2.3.1.157). Catalysed by bifunctional UDP-N-acetylglucosamine pyrophosphorylase / glucosamine-1-phosphate N-acetyltransferase: glmU (MG068_18145).
4. N-Acetyl-alpha-D-glucosamine 1-phosphate <=> UDP-N-acetyl-alpha-D-glucosamine. UTP + N-Acetyl-alpha-D-glucosamine 1-phosphate <=> Diphosphate + UDP-N-acetyl-alpha-D-glucosamine (R00416, EC 2.7.7.23). Catalysed by bifunctional UDP-N-acetylglucosamine pyrophosphorylase / glucosamine-1-phosphate N-acetyltransferase: glmU.
5. UDP-N-acetyl-alpha-D-glucosamine <=> UDP-N-acetyl-3-(1-carboxyvinyl)-D-glucosamine. Phosphoenolpyruvate + UDP-N-acetyl-alpha-D-glucosamine <=> UDP-N-acetyl-3-(1-carboxyvinyl)-D-glucosamine + Orthophosphate (R00660, EC 2.5.1.7). Catalysed by UDP-N-acetylglucosamine 1-carboxyvinyltransferase: murA (MG068_04795).
6. UDP-N-acetyl-3-(1-carboxyvinyl)-D-glucosamine <=> UDP-N-acetylmuramate. UDP-N-acetylmuramate + NAD+ <=> UDP-N-acetyl-3-(1-carboxyvinyl)-D-glucosamine + NADH + H+ (R03191, EC 1.3.1.98). Catalysed by UDP-N-acetylmuramate dehydrogenase: MG068_09150. Alternatively: UDP-N-acetylmuramate + NADP+ <=> UDP-N-acetyl-3-(1-carboxyvinyl)-D-glucosamine + NADPH + H+ (R03192, EC 1.3.1.98). Catalysed by UDP-N-acetylmuramate dehydrogenase: MG068_09150.

## Tryptophan biosynthesis, chorismate => tryptophan (module M00023, complete in this genome)
1. Chorismate <=> Anthranilate. Chorismate + Ammonia <=> Anthranilate + Pyruvate + H2O (R00985, EC 4.1.3.27). Catalysed by anthranilate synthase component I: MG068_19260; anthranilate synthase component II: MG068_19250. Alternatively: Chorismate + L-Glutamine <=> Anthranilate + Pyruvate + L-Glutamate (R00986, EC 4.1.3.27). Catalysed by anthranilate synthase component I: MG068_19260; anthranilate synthase component II: MG068_19250.
2. Anthranilate <=> N-(5-Phospho-D-ribosyl)anthranilate. N-(5-Phospho-D-ribosyl)anthranilate + Diphosphate <=> Anthranilate + 5-Phospho-alpha-D-ribose 1-diphosphate (R01073, EC 2.4.2.18). Catalysed by anthranilate phosphoribosyltransferase: trpD (MG068_19245).
3. N-(5-Phospho-D-ribosyl)anthranilate <=> 1-(2-Carboxyphenylamino)-1-deoxy-D-ribulose 5-phosphate (R03509, EC 5.3.1.24). Catalysed by phosphoribosylanthranilate isomerase: MG068_14730.
4. 1-(2-Carboxyphenylamino)-1-deoxy-D-ribulose 5-phosphate <=> Indoleglycerol phosphate. 1-(2-Carboxyphenylamino)-1-deoxy-D-ribulose 5-phosphate <=> Indoleglycerol phosphate + CO2 + H2O (R03508, EC 4.1.1.48). Catalysed by indole-3-glycerol phosphate synthase: MG068_19240.
5. Indoleglycerol phosphate <=> L-Tryptophan. L-Serine + Indoleglycerol phosphate <=> L-Tryptophan + D-Glyceraldehyde 3-phosphate + H2O (R02722, EC 4.2.1.20). Catalysed by tryptophan synthase alpha chain: MG068_14700; tryptophan synthase beta chain: trpB (MG068_14710).
